One subsystem of 762967.3 (emmamglass/ProbioticsAndWomensHealth), a genome-scale metabolic model of Sutterella parvirubra YIT 11816: 19 reactions and 21 genes.
The model file names no subsystems; reactions are grouped by the subsystem or pathway that their identifiers have in BiGG, VMH, KEGG or MetaCyc, so a group may be only a fragment of its pathway.
Gene identifiers with a prefix, such as sutt:SUTMEG_20170, appear to be sequence matches in KEGG and can belong to other species.

- Sedoheptulose7-phosphate ⇌ D-Glycero-D-manno-heptose7-phosphate in the cytosol. sedoheptulose 7-phosphate isomerase (EC 5.3.1.28), encoded by sutt:SUTMEG_20170.
- D-Glycero-D-manno-heptose7-phosphate + ATP ⇌ D-Glycero-D-manno-heptose1-7-bisphosphate + ADP + H+ in the cytosol. D-glycero-D-manno-heptose 7-phosphate kinase (EC 2.7.1.167), encoded by sutk:FG381_07150.
- H2O + D-Glycero-D-manno-heptose1-7-bisphosphate ⇌ Phosphate + D-Glycero-D-manno-heptose1-phosphate in the cytosol. D-Glycero-Beta-D-Manno-Heptose 1,7-Bisphosphate 7-Phosphohydrolase (EC 3.1.3.82), encoded by sutt:SUTMEG_00510.
- D-Glycero-D-manno-heptose1-phosphate + ATP → ADP-D-glycero-D-manno-heptose + PPi in the cytosol. D-glycero-D-manno-hepose 1-phosphate adenyltransferase (EC 2.7.7.70), encoded by sutt:SUTMEG_00520.
- ADP-D-glycero-D-manno-heptose ⇌ ADP-L-glycero-D-manno-heptose in the cytosol. ADP-D-glycero-D-manno-heptose 6-epimerase (EC 5.1.3.20), encoded by sutt:SUTMEG_00500.
- Sedoheptulose7-phosphate ⇌ (5R)-5-[(1R)-1-hydroxy-2-(phosphonatooxy)ethyl]-alpha-D-lyxopyranose in the cytosol. D-glycero-alpha-D-manno-heptose 7-phosphate aldose-ketose-isomerase (EC 5.3.1.28), encoded by sutt:SUTMEG_20170.
- H2O + Phosphoenolpyruvate + D-Arabinose5-phosphate → Phosphate + 3-Deoxy-D-manno-octulosonate8-phosphate in the cytosol. 2-Dehydro-3-deoxy-D-octonate-8-phosphate (EC 2.5.1.55, 4.1.2.16), encoded by sutt:SUTMEG_06260.
- 3-Deoxy-D-manno-octulosonate8-phosphate + H2O → KDO + Phosphate in the cytosol. 3-Deoxy-Manno-Octulosonate-8-Phosphatase (EC 3.1.3.45), encoded by sutt:SUTMEG_00880.
- CTP + KDO → CMP-KDO + PPi + H+ in the cytosol. CTP:3-deoxy-D-manno-octulosonate cytidylyltransferase (EC 2.7.7.38), encoded by lyj:FKV23_08795 or sutt:SUTMEG_05650.
- CMP-KDO + KDO-lipid IV(A) ⇌ kdo2-lipid iva + CMP + H+ in the cytosol. Cmp-3-Deoxy-D-Manno-Oct-2-Ulosonate:(Kdo)-Lipid Iva 3-Deoxy-D-Manno-Oct-2-Ulosonate Transferase (EC 2.4.99.13), encoded by sutt:SUTMEG_00450.
- kdo2-lipid iva + Dodecanoyl-ACP ⇌ Lauroyl-KDO2-lipid IV(A) + ACP in the cytosol. LAUROYLACYLTRAN-RXN (EC 2.3.1.-, 2.3.1.241), encoded by sutt:SUTMEG_01280 or sutt:SUTMEG_01270.
- H+ + HMA + UDP-N-acetylglucosamine ⇌ UDP-3-O-(beta-hydroxymyristoyl)-N-acetylglucosamine + ACP in the cytosol. (R)-3-Hydroxytetradecanoly-[Acyl-Carrier-Protein]:Udp-N-Acetyl-Glucosamine 3-O-(3-Hydroxytetradecanoyl)Transferase (EC 2.3.1.129), encoded by sutt:SUTMEG_08220.
- H2O + UDP-3-O-(beta-hydroxymyristoyl)-N-acetylglucosamine ⇌ UDP-3-O-(beta-hydroxymyristoyl)-D-glucosamine + Acetate in the cytosol. LpxC deacetylase (EC 3.5.1.108), encoded by bpo:BP951000_0642 or bpj:B2904_orf731 or sutt:SUTMEG_04020.
- UDP-2,3-bis(3-hydroxytetradecanoyl)glucosamine + ACP ⇌ UDP-3-O-(beta-hydroxymyristoyl)-D-glucosamine + HMA in the cytosol. (3R)-3-Hydroxymyristoyl-[Acyl-Carrier Protein]:Udp-3-O-[(3R)-3-Hydroxymyristoyl]-Alpha-D-Glucosamine N-Acetyltransferase (EC 2.3.1.191), encoded by sutk:FG381_03970.
- Lipid IV(A) + CMP-KDO ⇌ KDO-lipid IV(A) + CMP + H+ in the cytosol. Cmp-3-Deoxy-D-Manno-Oct-2-Ulosonate:Lipid Iva 3-Deoxy-D-Manno-Oct-2-Ulosonate Transferase (EC 2.4.99.12), encoded by sutt:SUTMEG_00450.
- H2O + UDP-2,3-bis(3-hydroxytetradecanoyl)glucosamine → Lipid X + 2 H+ + UMP in the cytosol. Udp-2,3-Diacylglucosamine Pyrophosphatase (EC 3.6.1.54), encoded by sutt:SUTMEG_10880.
- UDP-2,3-bis(3-hydroxytetradecanoyl)glucosamine + Lipid X ⇌ Lipid A disaccharide + UDP in the cytosol. Udp-2,3-Bis(3-Hydroxytetradecanoyl)Glucosamine:2,3-Bis-(3-Hydroxytetradecanoyl)-Alpha-D-Glucosaminyl-1-Phosphate 2,3-Bis(3-Hydroxytetradecanoyl)-Glucosaminyltransferase (EC 2.4.1.182), encoded by sutt:SUTMEG_08230.
- Lipid A disaccharide + ATP ⇌ ADP + H+ + Lipid IV(A) in the cytosol. Lipid-A 4'-Kinase (EC 2.7.1.130), encoded by neu:NE2164 or sutt:SUTMEG_05670.
- (5R)-5-[(1R)-1-hydroxy-2-(phosphonatooxy)ethyl]-1-O-phosphonato-alpha-D-lyxopyranose + H2O ⇌ 1-O-phosphonato-D-glycero-alpha-D-manno-heptopyranose + Phosphate in the cytosol. D-Glycero-Alpha-D-Manno-Heptose 1,7-Bisphosphate 7-Phosphohydrolase (EC 3.1.3.83), encoded by sutt:SUTMEG_00510.

Subsystem: Lipopolysaccharide biosynthesis